azospira_genomic (mishakula-group/community_sampling): beta-(1,4)-mannan degradation
Organism: an organism or community that the file does not name
3 reactions and 2 genes.
The model file names no subsystems; reactions are grouped by the subsystem or pathway that their identifiers have in BiGG, VMH, KEGG or MetaCyc, so a group may be only a fragment of its pathway.

1. D-mannose-6-phosphate aldose-ketose-isomerase (oryzae_rxn00559_oryzae_c0_oryzae_c), EC 5.3.1.8
   D-mannose-6-phosphate0 [oryzae_c] + 0.01 oryzae_rxn00559_oryzae_c0_oryzae_c upper bound [fraction_reaction] <=> D-fructose-6-phosphate0 [oryzae_c] + 0.01 oryzae_rxn00559_oryzae_c0_oryzae_c lower bound [fraction_reaction]
   Genes: NC_016616_1_86830_85433 [oryzae_NC_016616_1_86830_85433]
   KEGG R00772; MetaNetX MNXR106679

2. D-mannose 6-phosphate 1,6-phosphomutase (oryzae_MPPM_oryzae_c), EC 5.4.2.8, 2.7.5.7
   D-mannose-6-phosphate0 [oryzae_c] + 0.01 oryzae_MPPM_oryzae_c upper bound [fraction_reaction] <=> D-Mannose1-phosphate0 [oryzae_c] + 0.01 oryzae_MPPM_oryzae_c lower bound [fraction_reaction]
   Genes: oryzae_NC_016616_1_3582786_3584171
   KEGG R01818; MetaNetX MNXR101729

3. D-mannose-6-phosphate aldose-ketose-isomerase (oryzae_rxn15270_oryzae_c0_oryzae_c), EC 5.3.1.8
   D-mannose-6-phosphate0 [oryzae_c] + 0.01 oryzae_rxn15270_oryzae_c0_oryzae_c upper bound [fraction_reaction] <=> beta-D-Fructose 6-phosphate0 [oryzae_c] + 0.01 oryzae_rxn15270_oryzae_c0_oryzae_c lower bound [fraction_reaction]
   Genes: NC_016616_1_86830_85433 [oryzae_NC_016616_1_86830_85433]